One subsystem of BiGGr 562_22334, a genome-scale metabolic model of Escherichia coli (genome 562.22334): 26 reactions and 21 genes.
The model file names no subsystems; reactions are grouped by the subsystem or pathway that their identifiers have in BiGG, VMH, KEGG or MetaCyc, so a group may be only a fragment of its pathway.

1. dihydroorotase, EC 3.5.2.3
   (S)-dihydroorotate + water ⇌ N-carbamoyl-L-aspartate(2-) + hydron  (cytosol)
   Genes: ECAIKINI_04437

2. orotidine-5'-phosphate decarboxylase, EC 4.1.1.23
   hydron + orotidine 5'-phosphate(3-) → carbon dioxide + uridine 5'-monophosphate(2-)  (cytosol)
   Genes: ECAIKINI_00040

3. GMP reductase, EC 1.7.1.7
   guanosine 5'-monophosphate(2-) + 2 hydron + NADPH(4-) → IMP(2-) + NADP(3-) + ammonium  (cytosol)
   Genes: ECAIKINI_03433

4. IMP cyclohydrolase, EC 2.1.2.3, 3.5.4.10
   water + IMP(2-) ⇌ 5-formamido-1-(5-phospho-D-ribosyl)imidazole-4-carboxamide(2-)  (cytosol)
   Genes: ECAIKINI_02953

5. phosphoribosylaminoimidazolecarboxamide formyltransferase, EC 2.1.2.3
   (6R)-10-formyltetrahydrofolate(2-) + 5-amino-1-(5-phospho-D-ribosyl)imidazole-4-carboxamide(2-) ⇌ 5-formamido-1-(5-phospho-D-ribosyl)imidazole-4-carboxamide(2-) + (6S)-5,6,7,8-tetrahydrofolate(2-)  (cytosol)
   Genes: ECAIKINI_02953

6. phosphoribosylglycinamide formyltransferase, EC 2.1.2.2
   (6R)-10-formyltetrahydrofolate(2-) + N(1)-(5-phospho-beta-D-ribosyl)glycinamide(1-) ⇌ N(2)-formyl-N(1)-(5-phospho-beta-D-ribosyl)glycinamide(2-) + hydron + (6S)-5,6,7,8-tetrahydrofolate(2-)  (cytosol)
   Genes: ECAIKINI_01335

7. phosphoribosylformylglycinamidine synthase, EC 6.3.5.3
   ATP(4-) + N(2)-formyl-N(1)-(5-phospho-beta-D-ribosyl)glycinamide(2-) + L-glutamine + water → ADP(3-) + 2-formamido-N(1)-(5-O-phosphonato-beta-D-ribosyl)acetamidine + L-glutamate(1-) + hydron + hydrogenphosphate  (cytosol)
   Genes: ECAIKINI_01395

8. phosphoribosylglycinamide synthase, EC 6.3.4.13
   ATP(4-) + glycine + 5-phospho-beta-D-ribosylaminium(1-) ⇌ ADP(3-) + N(1)-(5-phospho-beta-D-ribosyl)glycinamide(1-) + hydron + hydrogenphosphate  (cytosol)
   Genes: ECAIKINI_02952

9. GAR transformylase-T, EC 2.1.2, 2.1.2.-
   ATP(4-) + formate + N(1)-(5-phospho-beta-D-ribosyl)glycinamide(1-) → ADP(3-) + N(2)-formyl-N(1)-(5-phospho-beta-D-ribosyl)glycinamide(2-) + hydron + hydrogenphosphate  (cytosol)
   Genes: ECAIKINI_00679

10. IMP dehydrogenase, EC 1.1.1.205
   water + IMP(2-) + NAD(1-) → hydron + NADH(2-) + 5'-xanthylate(2-)  (cytosol)
   Genes: ECAIKINI_01346

11. GMP synthase, EC 6.3.5.2
   ATP(4-) + L-glutamine + water + 5'-xanthylate(2-) → adenosine 5'-monophosphate(2-) + L-glutamate(1-) + guanosine 5'-monophosphate(2-) + 2 hydron + diphosphate(3-)  (cytosol)
   Genes: ECAIKINI_01345

12. adenylsuccinate lyase, EC 4.3.2.2
   N(6)-(1,2-dicarboxylatoethyl)-AMP(4-) ⇌ adenosine 5'-monophosphate(2-) + fumarate(2-)  (cytosol)
   Genes: ECAIKINI_04561

13. adenylosuccinate lyase, EC 4.3.2.2
   SAICAR(4-) ⇌ 5-amino-1-(5-phospho-D-ribosyl)imidazole-4-carboxamide(2-) + fumarate(2-)  (cytosol)
   Genes: ECAIKINI_04561

14. Fumarate dependent DHORD, EC 1.3.98.1
   (S)-dihydroorotate + fumarate(2-) → orotate + succinate(2-)  (cytosol)

15. orotate phosphoribosyltransferase, EC 2.4.2.10
   orotidine 5'-phosphate(3-) + diphosphate(3-) ⇌ orotate + 5-O-phosphonato-alpha-D-ribofuranosyl diphosphate(5-)  (cytosol)
   Genes: ECAIKINI_02523

16. glutamine phosphoribosyldiphosphate amidotransferase, EC 2.4.2.14
   L-glutamine + water + 5-O-phosphonato-alpha-D-ribofuranosyl diphosphate(5-) → L-glutamate(1-) + diphosphate(3-) + 5-phospho-beta-D-ribosylaminium(1-)  (cytosol)
   Genes: ECAIKINI_01163

17. GMP synthase, EC 6.3.5.2
   ATP(4-) + ammonium + 5'-xanthylate(2-) → adenosine 5'-monophosphate(2-) + guanosine 5'-monophosphate(2-) + 2 hydron + diphosphate(3-)  (cytosol)
   Genes: ECAIKINI_01345

18. adenylosuccinate synthase, EC 6.3.4.4
   L-aspartate(1-) + GTP(4-) + IMP(2-) → N(6)-(1,2-dicarboxylatoethyl)-AMP(4-) + GDP(3-) + 2 hydron + hydrogenphosphate  (cytosol)
   Genes: ECAIKINI_03134

19. dihydroorotic acid (menaquinone-8)
   (S)-dihydroorotate + menaquinone-8 → menaquinol-8 + orotate  (cytosol)
   Genes: ECAIKINI_04331

20. phosphoribosylaminoimidazole carboxylase (mutase rxn), EC 5.4.99.18
   5-amino-1-(5-phosphonato-D-ribosyl)imidazole-4-carboxylate ⇌ 5-carboxylatoamino-1-(5-O-phosphonato-D-ribosyl)imidazole(3-)  (cytosol)
   Genes: ECAIKINI_03881

21. dihydoorotic acid dehydrogenase (quinone8)
   (S)-dihydroorotate + ubiquinone-8 → orotate + ubiquinol-8  (cytosol)
   Genes: ECAIKINI_04331

22. CTP synthase (glutamine), EC 6.3.4.2
   ATP(4-) + L-glutamine + water + UTP(4-) → ADP(3-) + CTP(4-) + L-glutamate(1-) + 2 hydron + hydrogenphosphate  (cytosol)
   Genes: ECAIKINI_01610

23. phosphoribosylaminoimidazolesuccinocarboxamide synthase, EC 6.3.2.6
   5-amino-1-(5-phosphonato-D-ribosyl)imidazole-4-carboxylate + L-aspartate(1-) + ATP(4-) → SAICAR(4-) + ADP(3-) + hydron + hydrogenphosphate  (cytosol)
   Genes: ECAIKINI_01310

24. yUMP synthetase
   D-ribofuranose 5-phosphate(2-) + uracil ⇌ water + pseudouridine 5'-phosphate(2-)  (cytosol)
   Genes: ECAIKINI_01024

25. pseudouridine kinase
   ATP(4-) + pseudouridine → ADP(3-) + hydron + pseudouridine 5'-phosphate(2-)  (cytosol)
   Genes: ECAIKINI_01025

26. Purine Nucleoside Phorphoramidase
   N(epsilon)-(5'-guanylyl)-N(alpha)-acetyl-L-lysine methyl ester(1-) + water → guanosine 5'-monophosphate(2-) + N(alpha)-acetyl-L-lysine methyl ester(1+)  (cytosol)
   Genes: ECAIKINI_04477

Genes: ECAIKINI_04437, ECAIKINI_00040, ECAIKINI_04331, ECAIKINI_02523, ECAIKINI_02953, ECAIKINI_01346, ECAIKINI_03881, ECAIKINI_04561, ECAIKINI_01610, ECAIKINI_03134, ECAIKINI_01345, ECAIKINI_00679, ECAIKINI_01163, ECAIKINI_03433, ECAIKINI_01335, ECAIKINI_02952, ECAIKINI_01395, ECAIKINI_01310, ECAIKINI_01024, ECAIKINI_01025, ECAIKINI_04477

Subsystem: Purine and Pyrimidine Biosynthesis